Pathway: Metabolic pathways - Anaerotignum propionicum (part 2 of 5)
KEGG pathway cpro01100
Organism: Anaerotignum propionicum (Prokaryotes > Bacteria > Clostridia > Anaerotignum)
Projected from a reference pathway through KEGG orthologs, so not all of it need apply to this organism.

Coenzyme A biosynthesis, pantothenate => CoA (module M00120, complete in this genome):
3) (R)-4'-Phosphopantothenoyl-L-cysteine <=> Pantetheine 4'-phosphate. (R)-4'-Phosphopantothenoyl-L-cysteine <=> Pantetheine 4'-phosphate + CO2 (R03269, EC 4.1.1.36). Catalysed by phosphopantothenoylcysteine decarboxylase / phosphopantothenate---cysteine ligase: coaBC.
4) Pantetheine 4'-phosphate <=> Dephospho-CoA. ATP + Pantetheine 4'-phosphate <=> Diphosphate + Dephospho-CoA (R03035, EC 2.7.7.3). Catalysed by pantetheine-phosphate adenylyltransferase: coaD (CPRO_23830).
5) Dephospho-CoA <=> CoA. ATP + Dephospho-CoA <=> ADP + CoA (R00130, EC 2.7.1.24). Catalysed by dephospho-CoA kinase: coaE (CPRO_08920).

Adenine ribonucleotide biosynthesis, IMP => ADP,ATP (module M00049, complete in this genome):
1) IMP <=> N6-(1,2-Dicarboxyethyl)-AMP. GTP + IMP + L-Aspartate <=> GDP + Orthophosphate + N6-(1,2-Dicarboxyethyl)-AMP (R01135, EC 6.3.4.4). Catalysed by adenylosuccinate synthase: purA (CPRO_20800).
2) N6-(1,2-Dicarboxyethyl)-AMP <=> AMP. N6-(1,2-Dicarboxyethyl)-AMP <=> Fumarate + AMP (R01083, EC 4.3.2.2). Catalysed by adenylosuccinate lyase: purB (CPRO_23490).
3) AMP <=> ADP. ATP + AMP <=> 2 ADP (R00127, EC 2.7.4.3). Catalysed by adenylate kinase: adk (CPRO_05590).
4) ADP <=> ATP. ATP + NDP <=> ADP + Nucleoside triphosphate (R00331, EC 2.7.4.6). Catalysed by nucleoside-diphosphate kinase: ndkA.

Polyamine biosynthesis, arginine => agmatine => putrescine => spermidine (module M00133, complete in this genome):
1) L-Arginine <=> Agmatine. L-Arginine <=> Agmatine + CO2 (R00566, EC 4.1.1.19). Catalysed by arginine decarboxylase: speA_1 (CPRO_20240).
2) Agmatine <=> Putrescine. Agmatine + H2O <=> Putrescine + Urea (R01157, EC 3.5.3.11). Catalysed by agmatinase: speB (CPRO_20220).
3) New starting compound: S-Adenosyl-L-methionine <=> S-Adenosylmethioninamine. S-Adenosyl-L-methionine + H+ <=> S-Adenosylmethioninamine + CO2 (R00178, EC 4.1.1.50). Catalysed by S-adenosylmethionine decarboxylase: speD (CPRO_20250).
4) S-Adenosylmethioninamine + Putrescine <=> Spermidine. S-Adenosylmethioninamine + Putrescine <=> 5'-Methylthioadenosine + Spermidine (R01920, EC 2.5.1.16). Catalysed by spermidine synthase: speE (CPRO_20230).

C1-unit interconversion, prokaryotes (module M00140, complete in this genome):
1) Tetrahydrofolate <=> 5,10-Methylenetetrahydrofolate. 5,10-Methylenetetrahydrofolate + Glycine + H2O <=> Tetrahydrofolate + L-Serine (R00945, EC 2.1.2.1). Catalysed by glycine hydroxymethyltransferase: glyA (CPRO_12030).
2) 5,10-Methylenetetrahydrofolate <=> 5,10-Methenyltetrahydrofolate. 5,10-Methylenetetrahydrofolate + NADP+ <=> 5,10-Methenyltetrahydrofolate + NADPH (R01220, EC 1.5.1.5). Catalysed by methylenetetrahydrofolate dehydrogenase (NADP+) / methenyltetrahydrofolate cyclohydrolase: folD (CPRO_03950).
3) 5,10-Methenyltetrahydrofolate <=> 10-Formyltetrahydrofolate. 5,10-Methenyltetrahydrofolate + H2O <=> 10-Formyltetrahydrofolate + H+ (R01655, EC 3.5.4.9). Catalysed by methylenetetrahydrofolate dehydrogenase (NADP+) / methenyltetrahydrofolate cyclohydrolase: folD.
4) 10-Formyltetrahydrofolate <=> Tetrahydrofolate. Tetrahydrofolate + Formate + ATP <=> ADP + Orthophosphate + 10-Formyltetrahydrofolate (R00943, EC 6.3.4.3). Catalysed by formate--tetrahydrofolate ligase: fhs (CPRO_03940).

Leucine biosynthesis, 2-oxoisovalerate => 2-oxoisocaproate (module M00432, complete in this genome):
1) 3-Methyl-2-oxobutanoic acid + Acetyl-CoA <=> alpha-Isopropylmalate. alpha-Isopropylmalate + CoA <=> Acetyl-CoA + 3-Methyl-2-oxobutanoic acid + H2O (R01213, EC 2.3.3.13). Catalysed by 2-isopropylmalate synthase: leuA_2 (CPRO_09410).
2) alpha-Isopropylmalate => (2R,3S)-3-Isopropylmalate. alpha-Isopropylmalate <=> 2-Isopropylmaleate + H2O (R03968, EC 4.2.1.33). Catalysed by 3-isopropylmalate/(R)-2-methylmalate dehydratase large subunit: dmdA (CPRO_09400); 3-isopropylmalate/(R)-2-methylmalate dehydratase small subunit: dmdB (CPRO_09390). Then: (2R,3S)-3-Isopropylmalate <=> 2-Isopropylmaleate + H2O (R04001, EC 4.2.1.33). Catalysed by 3-isopropylmalate/(R)-2-methylmalate dehydratase large subunit: dmdA; 3-isopropylmalate/(R)-2-methylmalate dehydratase small subunit: dmdB.
3) (2R,3S)-3-Isopropylmalate <=> 4-Methyl-2-oxopentanoate. (2R,3S)-3-Isopropylmalate + NAD+ <=> (2S)-2-Isopropyl-3-oxosuccinate + NADH + H+ (R04426, EC 1.1.1.85). Catalysed by 3-isopropylmalate dehydrogenase: leuB (CPRO_09380). Then: 4-Methyl-2-oxopentanoate + CO2 <=> (2S)-2-Isopropyl-3-oxosuccinate (R01652). Non-enzymatic.

Pyruvate oxidation, pyruvate => acetyl-CoA (module M00307, complete in this genome):
1) Pyruvate + Thiamin diphosphate => 2-(alpha-Hydroxyethyl)thiamine diphosphate. Pyruvate + Thiamin diphosphate <=> 2-(alpha-Hydroxyethyl)thiamine diphosphate + CO2 (R00014, EC 2.2.1.6). Catalysed by acetolactate synthase I/II/III large subunit: ilvG (CPRO_07360); acetolactate synthase I/III small subunit: ilvH (CPRO_07370).
2) 2-(alpha-Hydroxyethyl)thiamine diphosphate + Enzyme N6-(lipoyl)lysine => [Dihydrolipoyllysine-residue acetyltransferase] S-acetyldihydrolipoyllysine + Thiamin diphosphate. Reaction R03270. No gene is listed for this step.
3) [Dihydrolipoyllysine-residue acetyltransferase] S-acetyldihydrolipoyllysine => Acetyl-CoA + Enzyme N6-(dihydrolipoyl)lysine. Acetyl-CoA + Enzyme N6-(dihydrolipoyl)lysine <=> CoA + [Dihydrolipoyllysine-residue acetyltransferase] S-acetyldihydrolipoyllysine (R02569, EC 2.3.1.12). Catalysed by pyruvate dehydrogenase E2 component (dihydrolipoyllysine-residue acetyltransferase): pdhC_1 (CPRO_10470), pdhC_2 (CPRO_22120), pdhC_3 (CPRO_23380).
Alternative to steps 1-3: Pyruvate <=> Acetyl-CoA. Pyruvate + CoA + NAD+ <=> Acetyl-CoA + CO2 + NADH + H+ (R00209, EC 1.2.1.104). Catalysed by dihydrolipoyl dehydrogenase: lpd_1 (CPRO_10480), pdhD_1 (CPRO_11680), lpd_2 (CPRO_22110), pdhD_2 (CPRO_23370); pyruvate dehydrogenase E2 component (dihydrolipoyllysine-residue acetyltransferase): pdhC_1, pdhC_2, pdhC_3. Alternatively: 2 Reduced ferredoxin + Acetyl-CoA + CO2 + 2 H+ <=> 2 Oxidized ferredoxin + Pyruvate + CoA (R01196, EC 1.2.7.1, 1.2.7.11). Catalysed by pyruvate ferredoxin oxidoreductase alpha subunit: padG_2 (CPRO_10270); pyruvate ferredoxin oxidoreductase beta subunit: porB (CPRO_10280); pyruvate ferredoxin oxidoreductase delta subunit: porD_1 (CPRO_10260); pyruvate ferredoxin oxidoreductase gamma subunit: porC_2 (CPRO_10250); 2-oxoglutarate/2-oxoacid ferredoxin oxidoreductase subunit alpha: padG_1 (CPRO_08300); 2-oxoglutarate/2-oxoacid ferredoxin oxidoreductase subunit beta: korB (CPRO_08310); pyruvate-ferredoxin/flavodoxin oxidoreductase: nifJ_1 (CPRO_16190), nifJ_2 (CPRO_23920), nifJ_3 (CPRO_29790). Alternatively: Pyruvate + CoA + Oxidized flavodoxin <=> Acetyl-CoA + CO2 + Reduced flavodoxin (R10866, EC 1.2.8.1). Catalysed by pyruvate-ferredoxin/flavodoxin oxidoreductase: nifJ_1, nifJ_2, nifJ_3.
4) Enzyme N6-(dihydrolipoyl)lysine <=> Enzyme N6-(lipoyl)lysine. Enzyme N6-(dihydrolipoyl)lysine + NAD+ <=> Enzyme N6-(lipoyl)lysine + NADH + H+ (R07618, EC 1.8.1.4). Catalysed by dihydrolipoyl dehydrogenase: lpd_1, pdhD_1, lpd_2, pdhD_2.

Thiamine salvage pathway, HMP/HET => TMP (module M00899, complete in this genome):
1) 5-(2-Hydroxyethyl)-4-methylthiazole <=> 4-Methyl-5-(2-phosphooxyethyl)thiazole. ATP + 5-(2-Hydroxyethyl)-4-methylthiazole <=> ADP + 4-Methyl-5-(2-phosphooxyethyl)thiazole (R04448, EC 2.7.1.50). Catalysed by hydroxyethylthiazole kinase: thiM (CPRO_01230).
2) New starting compound: 4-Amino-5-hydroxymethyl-2-methylpyrimidine <=> 4-Amino-2-methyl-5-(phosphooxymethyl)pyrimidine. ATP + 4-Amino-5-hydroxymethyl-2-methylpyrimidine <=> ADP + 4-Amino-2-methyl-5-(phosphooxymethyl)pyrimidine (R03471, EC 2.7.1.49). Catalysed by hydroxymethylpyrimidine/phosphomethylpyrimidine kinase: thiD (CPRO_29260).
3) 4-Amino-2-methyl-5-(phosphooxymethyl)pyrimidine <=> 4-Amino-5-hydroxymethyl-2-methylpyrimidine diphosphate. ATP + 4-Amino-2-methyl-5-(phosphooxymethyl)pyrimidine <=> ADP + 4-Amino-5-hydroxymethyl-2-methylpyrimidine diphosphate (R04509, EC 2.7.4.7). Catalysed by hydroxymethylpyrimidine/phosphomethylpyrimidine kinase: thiD.
4) 4-Amino-5-hydroxymethyl-2-methylpyrimidine diphosphate + 4-Methyl-5-(2-phosphooxyethyl)thiazole <=> Thiamin monophosphate. 4-Amino-5-hydroxymethyl-2-methylpyrimidine diphosphate + 4-Methyl-5-(2-phosphooxyethyl)thiazole <=> Diphosphate + Thiamin monophosphate (R03223, EC 2.5.1.3). Catalysed by thiamine-phosphate pyrophosphorylase: thiE (CPRO_01240), tenI (CPRO_15940).

Serine biosynthesis, glycerate-3P => serine (module M00020, complete in this genome):
1) 3-Phospho-D-glycerate <=> 3-Phosphonooxypyruvate. 3-Phospho-D-glycerate + NAD+ <=> 3-Phosphonooxypyruvate + NADH + H+ (R01513, EC 1.1.1.95). Catalysed by D-3-phosphoglycerate dehydrogenase / 2-oxoglutarate reductase: serA (CPRO_29330).
2) 3-Phosphonooxypyruvate <=> O-Phospho-L-serine. O-Phospho-L-serine + 2-Oxoglutarate <=> 3-Phosphonooxypyruvate + L-Glutamate (R04173, EC 2.6.1.52). Catalysed by phosphoserine aminotransferase: serC (CPRO_29320).
3) O-Phospho-L-serine <=> L-Serine. O-Phospho-L-serine + H2O <=> L-Serine + Orthophosphate (R00582, EC 3.1.3.3). Catalysed by phosphoserine phosphatase: pspA (CPRO_25420).

Proline biosynthesis, glutamate => proline (module M00015, complete in this genome):
1) L-Glutamate <=> L-Glutamyl 5-phosphate. ATP + L-Glutamate <=> ADP + L-Glutamyl 5-phosphate (R00239, EC 2.7.2.11). Catalysed by glutamate 5-kinase: proB (CPRO_25570).
2) L-Glutamyl 5-phosphate <=> L-Glutamate 5-semialdehyde. L-Glutamate 5-semialdehyde + Orthophosphate + NADP+ <=> L-Glutamyl 5-phosphate + NADPH + H+ (R03313, EC 1.2.1.41). Catalysed by glutamate-5-semialdehyde dehydrogenase: proA (CPRO_25530).
3) L-Glutamate 5-semialdehyde <=> (S)-1-Pyrroline-5-carboxylate. L-Glutamate 5-semialdehyde <=> (S)-1-Pyrroline-5-carboxylate + H2O (R03314). Non-enzymatic.
4) (S)-1-Pyrroline-5-carboxylate <=> L-Proline. L-Proline + NADP+ <=> (S)-1-Pyrroline-5-carboxylate + NADPH + H+ (R01251, EC 1.5.1.2). Catalysed by pyrroline-5-carboxylate reductase: proC (CPRO_29830).

Phosphatidylethanolamine (PE) biosynthesis, PA => PS => PE (module M00093, complete in this genome):
1) Phosphatidate <=> CDP-diacylglycerol. CTP + Phosphatidate <=> Diphosphate + CDP-diacylglycerol (R01799, EC 2.7.7.41). Catalysed by phosphatidate cytidylyltransferase: cdsA (CPRO_15630).
2) CDP-diacylglycerol <=> Phosphatidylserine. CDP-diacylglycerol + L-Serine <=> CMP + Phosphatidylserine (R01800, EC 2.7.8.8). Catalysed by CDP-diacylglycerol---serine O-phosphatidyltransferase: CPRO_15820.
3) Phosphatidylserine <=> Phosphatidylethanolamine. Phosphatidylserine <=> Phosphatidylethanolamine + CO2 (R02055, EC 4.1.1.65). Catalysed by phosphatidylserine decarboxylase: psd (CPRO_15810).

Arginine biosynthesis, ornithine => arginine (module M00844, complete in this genome):
1) Carbamoyl phosphate + L-Ornithine <=> L-Citrulline. Carbamoyl phosphate + L-Ornithine <=> Orthophosphate + L-Citrulline (R01398, EC 2.1.3.3). Catalysed by ornithine carbamoyltransferase: argF (CPRO_00300).
2) L-Citrulline + L-Aspartate <=> N-(L-Arginino)succinate. ATP + L-Citrulline + L-Aspartate <=> AMP + Diphosphate + N-(L-Arginino)succinate (R01954, EC 6.3.4.5). Catalysed by argininosuccinate synthase: argG (CPRO_29380).
3) N-(L-Arginino)succinate <=> L-Arginine + Fumarate. N-(L-Arginino)succinate <=> Fumarate + L-Arginine (R01086, EC 4.3.2.1). Catalysed by argininosuccinate lyase: argH1 (CPRO_29390).

Glycogen biosynthesis, glucose-1P => glycogen/starch (module M00854, complete in this genome):
1) D-Glucose 1-phosphate <=> UDP-glucose. Reaction R00289. No gene is listed for this step.
2) UDP-glucose <=> Amylose. Reaction R00292. No gene is listed for this step.
3) From the substrate of step 1: D-Glucose 1-phosphate <=> ADP-glucose. ATP + D-Glucose 1-phosphate <=> Diphosphate + ADP-glucose (R00948, EC 2.7.7.27). Catalysed by glucose-1-phosphate adenylyltransferase: glgC_1 (CPRO_26840), glgC_2 (CPRO_26850).
4) ADP-glucose <=> Amylose. ADP-glucose + Amylose <=> ADP + Amylose (R02421, EC 2.4.1.21). Catalysed by starch synthase: glgA (CPRO_03510).
5) Amylose <=> Starch (R02110, EC 2.4.1.18). Catalysed by 1,4-alpha-glucan branching enzyme: glgB (CPRO_02670).

Cysteine biosynthesis, serine => cysteine (module M00021, complete in this genome):
1) L-Serine <=> O-Acetyl-L-serine. L-Serine + Acetyl-CoA <=> O-Acetyl-L-serine + CoA (R00586, EC 2.3.1.30). Catalysed by serine O-acetyltransferase: cysE (CPRO_22460).
2) O-Acetyl-L-serine + Hydrogen sulfide <=> L-Cysteine. O-Acetyl-L-serine + Hydrogen sulfide <=> L-Cysteine + Acetate (R00897, EC 2.5.1.47). Catalysed by cysteine synthase: cysK1_1 (CPRO_10150), mccA (CPRO_10200), cysK1_2 (CPRO_10320), cysK1_3 (CPRO_27670).

Phosphate acetyltransferase-acetate kinase pathway, acetyl-CoA => acetate (module M00579, complete in this genome):
1) Acetyl-CoA <=> Acetyl phosphate. Acetyl-CoA + Orthophosphate <=> CoA + Acetyl phosphate (R00230, EC 2.3.1.8). Catalysed by phosphate acetyltransferase: pta (CPRO_23750).
2) Acetyl phosphate <=> Acetate. ATP + Acetate <=> ADP + Acetyl phosphate (R00315, EC 2.7.2.1). Catalysed by acetate kinase: ackA (CPRO_23760).

Reductive pentose phosphate cycle (Calvin cycle) (module M00165, partly present):
1) CO2 + D-Ribulose 1,5-bisphosphate <=> 3-Phospho-D-glycerate. Reaction R00024. No gene is listed for this step.
2) 3-Phospho-D-glycerate <=> 3-Phospho-D-glyceroyl phosphate. Reaction R01512 (pgk), as in step 7 of module M00001.
3) 3-Phospho-D-glyceroyl phosphate <=> D-Glyceraldehyde 3-phosphate. Reaction R01061 (gapA_1, gapA_2), as in step 6 of module M00001.
4) D-Glyceraldehyde 3-phosphate <=> Glycerone phosphate. Reaction R01015 (tpiA), as in step 5 of module M00001.
5) D-Glyceraldehyde 3-phosphate + Glycerone phosphate <=> D-Fructose 1,6-bisphosphate. Reaction R01068 (fba_1, fba_2), as in step 4 of module M00001.
6) D-Fructose 1,6-bisphosphate <=> D-Fructose 6-phosphate. D-Fructose 1,6-bisphosphate + H2O <=> D-Fructose 6-phosphate + Orthophosphate (R00762, EC 3.1.3.11). Catalysed by fructose-1,6-bisphosphatase III: fbp (CPRO_22700).
7) D-Fructose 6-phosphate + D-Glyceraldehyde 3-phosphate <=> D-Erythrose 4-phosphate + D-Xylulose 5-phosphate. Reaction R01067 (tkt), as in step 1 of module M00007.
8) D-Erythrose 4-phosphate + Glycerone phosphate <=> Sedoheptulose 1,7-bisphosphate. Sedoheptulose 1,7-bisphosphate <=> Glycerone phosphate + D-Erythrose 4-phosphate (R01829, EC 4.1.2.13). Catalysed by fructose-bisphosphate aldolase, class II: fba_1, fba_2.
9) From the product of step 7: D-Erythrose 4-phosphate + D-Fructose 6-phosphate <=> Sedoheptulose 7-phosphate + D-Glyceraldehyde 3-phosphate. Reaction R08575 (tal), as in step 2 of module M00007.
10) From the product of step 8: Sedoheptulose 1,7-bisphosphate <=> Sedoheptulose 7-phosphate. Reaction R01845. No gene is listed for this step.
11) Sedoheptulose 7-phosphate + D-Glyceraldehyde 3-phosphate <=> D-Ribose 5-phosphate + D-Xylulose 5-phosphate. Reaction R01641 (tkt), as in step 3 of module M00007.
12) D-Ribose 5-phosphate <=> D-Ribulose 5-phosphate. Reaction R01056 (ywlF), as in step 5 of module M00007.
13) From the product of step 11: D-Xylulose 5-phosphate <=> D-Ribulose 5-phosphate. Reaction R01529 (rpe), as in step 4 of module M00007.
14) D-Ribulose 5-phosphate <=> D-Ribulose 1,5-bisphosphate. Reaction R01523. No gene is listed for this step.

De novo purine biosynthesis, PRPP + glutamine => IMP (module M00048, partly present):
1) 5-Phospho-alpha-D-ribose 1-diphosphate + L-Glutamine <=> 5-Phosphoribosylamine. 5-Phosphoribosylamine + Diphosphate + L-Glutamate <=> L-Glutamine + 5-Phospho-alpha-D-ribose 1-diphosphate + H2O (R01072, EC 2.4.2.14). Catalysed by amidophosphoribosyltransferase: purF (CPRO_23530).
2) 5-Phosphoribosylamine <=> 5'-Phosphoribosylglycinamide. ATP + 5-Phosphoribosylamine + Glycine <=> ADP + Orthophosphate + 5'-Phosphoribosylglycinamide (R04144, EC 6.3.4.13). Catalysed by phosphoribosylamine---glycine ligase: purD (CPRO_23470).
3) 5'-Phosphoribosylglycinamide <=> 5'-Phosphoribosyl-N-formylglycinamide. 10-Formyltetrahydrofolate + 5'-Phosphoribosylglycinamide <=> Tetrahydrofolate + 5'-Phosphoribosyl-N-formylglycinamide (R04325, EC 2.1.2.2). Catalysed by phosphoribosylglycinamide formyltransferase 1: purN (CPRO_23510).
4) 5'-Phosphoribosyl-N-formylglycinamide <=> 2-(Formamido)-N1-(5'-phosphoribosyl)acetamidine. ATP + 5'-Phosphoribosyl-N-formylglycinamide + L-Glutamine + H2O <=> ADP + Orthophosphate + 2-(Formamido)-N1-(5'-phosphoribosyl)acetamidine + L-Glutamate (R04463, EC 6.3.5.3). Catalysed by phosphoribosylformylglycinamidine synthase: purL (CPRO_23460).
5) 2-(Formamido)-N1-(5'-phosphoribosyl)acetamidine <=> Aminoimidazole ribotide. ATP + 2-(Formamido)-N1-(5'-phosphoribosyl)acetamidine <=> ADP + Orthophosphate + Aminoimidazole ribotide (R04208, EC 6.3.3.1). Catalysed by phosphoribosylformylglycinamidine cyclo-ligase: purM (CPRO_23520).
6) Aminoimidazole ribotide <=> 5-Carboxyamino-1-(5-phospho-D-ribosyl)imidazole. Reaction R07404. No gene is listed for this step.
7) 5-Carboxyamino-1-(5-phospho-D-ribosyl)imidazole <=> 1-(5-Phospho-D-ribosyl)-5-amino-4-imidazolecarboxylate (R07405, EC 5.4.99.18). Catalysed by 5-(carboxyamino)imidazole ribonucleotide mutase: purE (CPRO_23550).
8) 1-(5-Phospho-D-ribosyl)-5-amino-4-imidazolecarboxylate <=> 1-(5'-Phosphoribosyl)-5-amino-4-(N-succinocarboxamide)-imidazole. ATP + 1-(5-Phospho-D-ribosyl)-5-amino-4-imidazolecarboxylate + L-Aspartate <=> ADP + Orthophosphate + 1-(5'-Phosphoribosyl)-5-amino-4-(N-succinocarboxamide)-imidazole (R04591, EC 6.3.2.6). Catalysed by phosphoribosylaminoimidazole-succinocarboxamide synthase: purC (CPRO_23540).
9) 1-(5'-Phosphoribosyl)-5-amino-4-(N-succinocarboxamide)-imidazole <=> 1-(5'-Phosphoribosyl)-5-amino-4-imidazolecarboxamide. 1-(5'-Phosphoribosyl)-5-amino-4-(N-succinocarboxamide)-imidazole <=> Fumarate + 1-(5'-Phosphoribosyl)-5-amino-4-imidazolecarboxamide (R04559, EC 4.3.2.2). Catalysed by adenylosuccinate lyase: purB.
10) 1-(5'-Phosphoribosyl)-5-amino-4-imidazolecarboxamide <=> 1-(5'-Phosphoribosyl)-5-formamido-4-imidazolecarboxamide. 10-Formyltetrahydrofolate + 1-(5'-Phosphoribosyl)-5-amino-4-imidazolecarboxamide <=> Tetrahydrofolate + 1-(5'-Phosphoribosyl)-5-formamido-4-imidazolecarboxamide (R04560, EC 2.1.2.3). Catalysed by phosphoribosylaminoimidazolecarboxamide formyltransferase / IMP cyclohydrolase: purH (CPRO_23480).
11) 1-(5'-Phosphoribosyl)-5-formamido-4-imidazolecarboxamide <=> IMP. IMP + H2O <=> 1-(5'-Phosphoribosyl)-5-formamido-4-imidazolecarboxamide (R01127, EC 3.5.4.10). Catalysed by phosphoribosylaminoimidazolecarboxamide formyltransferase / IMP cyclohydrolase: purH; IMP cyclohydrolase: CPRO_23500.

Valine/isoleucine biosynthesis, pyruvate => valine / 2-oxobutanoate => isoleucine (module M00019, partly present):
1) Pyruvate <=> (S)-2-Acetolactate. (S)-2-Acetolactate + CO2 <=> 2 Pyruvate (R00226, EC 2.2.1.6). Catalysed by acetolactate synthase I/II/III large subunit: ilvG; acetolactate synthase I/III small subunit: ilvH.
2) (S)-2-Acetolactate <=> 3-Hydroxy-3-methyl-2-oxobutanoic acid (R05071, EC 1.1.1.86). Catalysed by ketol-acid reductoisomerase: ilvC (CPRO_07380).
3) 3-Hydroxy-3-methyl-2-oxobutanoic acid => (R)-2,3-Dihydroxy-3-methylbutanoate. (R)-2,3-Dihydroxy-3-methylbutanoate + NADP+ <=> 3-Hydroxy-3-methyl-2-oxobutanoic acid + NADPH + H+ (R04440, EC 1.1.1.86). Catalysed by ketol-acid reductoisomerase: ilvC.
Alternative to steps 2-3: (S)-2-Acetolactate => (R)-2,3-Dihydroxy-3-methylbutanoate. (R)-2,3-Dihydroxy-3-methylbutanoate + NADP+ <=> (S)-2-Acetolactate + NADPH + H+ (R04439, EC 1.1.1.86). Catalysed by ketol-acid reductoisomerase: ilvC.
4) (R)-2,3-Dihydroxy-3-methylbutanoate <=> 3-Methyl-2-oxobutanoic acid. (R)-2,3-Dihydroxy-3-methylbutanoate <=> 3-Methyl-2-oxobutanoic acid + H2O (R04441, EC 4.2.1.9). Catalysed by dihydroxy-acid dehydratase: ilvD (CPRO_09430).
5) 3-Methyl-2-oxobutanoic acid <=> L-Valine. Reaction R01214. No gene is listed for this step.
6) New starting compound: 2-Oxobutanoate <=> (S)-2-Aceto-2-hydroxybutanoate. Pyruvate + 2-Oxobutanoate <=> (S)-2-Aceto-2-hydroxybutanoate + CO2 (R08648, EC 2.2.1.6). Catalysed by acetolactate synthase I/II/III large subunit: ilvG; acetolactate synthase I/III small subunit: ilvH.
7) (S)-2-Aceto-2-hydroxybutanoate <=> (R)-3-Hydroxy-3-methyl-2-oxopentanoate (R05069, EC 1.1.1.86). Catalysed by ketol-acid reductoisomerase: ilvC.
8) (R)-3-Hydroxy-3-methyl-2-oxopentanoate => (R)-2,3-Dihydroxy-3-methylpentanoate. (R)-2,3-Dihydroxy-3-methylpentanoate + NADP+ <=> (R)-3-Hydroxy-3-methyl-2-oxopentanoate + NADPH + H+ (R05068, EC 1.1.1.86). Catalysed by ketol-acid reductoisomerase: ilvC.
9) (R)-2,3-Dihydroxy-3-methylpentanoate <=> (S)-3-Methyl-2-oxopentanoic acid. (R)-2,3-Dihydroxy-3-methylpentanoate <=> (S)-3-Methyl-2-oxopentanoic acid + H2O (R05070, EC 4.2.1.9). Catalysed by dihydroxy-acid dehydratase: ilvD.
10) (S)-3-Methyl-2-oxopentanoic acid <=> L-Isoleucine. Reaction R02199. No gene is listed for this step.

Riboflavin biosynthesis, plants and bacteria, GTP => riboflavin/FMN/FAD (module M00125, partly present):
1) GTP <=> 2,5-Diamino-6-(5-phospho-D-ribosylamino)pyrimidin-4(3H)-one. GTP + 4 H2O <=> Formate + 2,5-Diamino-6-(5-phospho-D-ribosylamino)pyrimidin-4(3H)-one + 2 Orthophosphate (R00425, EC 3.5.4.25). Catalysed by 3,4-dihydroxy 2-butanone 4-phosphate synthase / GTP cyclohydrolase II: ribBA (CPRO_27630).
2) 2,5-Diamino-6-(5-phospho-D-ribosylamino)pyrimidin-4(3H)-one <=> 5-Amino-6-(5'-phosphoribosylamino)uracil. 2,5-Diamino-6-(5-phospho-D-ribosylamino)pyrimidin-4(3H)-one + H2O <=> 5-Amino-6-(5'-phosphoribosylamino)uracil + Ammonia (R03459, EC 3.5.4.26). Catalysed by diaminohydroxyphosphoribosylaminopyrimidine deaminase / 5-amino-6-(5-phosphoribosylamino)uracil reductase: ribD (CPRO_27610).
3) 5-Amino-6-(5'-phosphoribosylamino)uracil <=> 5-Amino-6-(5'-phospho-D-ribitylamino)uracil. 5-Amino-6-(5'-phospho-D-ribitylamino)uracil + NADP+ <=> 5-Amino-6-(5'-phosphoribosylamino)uracil + NADPH + H+ (R03458, EC 1.1.1.193). Catalysed by diaminohydroxyphosphoribosylaminopyrimidine deaminase / 5-amino-6-(5-phosphoribosylamino)uracil reductase: ribD.
4) 5-Amino-6-(5'-phospho-D-ribitylamino)uracil <=> 5-Amino-6-(1-D-ribitylamino)uracil. Reaction R07280. No gene is listed for this step.
5) New starting compound: D-Ribulose 5-phosphate <=> L-3,4-Dihydroxybutan-2-one 4-phosphate. D-Ribulose 5-phosphate <=> L-3,4-Dihydroxybutan-2-one 4-phosphate + Formate (R07281, EC 4.1.99.12). Catalysed by 3,4-dihydroxy 2-butanone 4-phosphate synthase / GTP cyclohydrolase II: ribBA.
6) 5-Amino-6-(1-D-ribitylamino)uracil + L-3,4-Dihydroxybutan-2-one 4-phosphate <=> 6,7-Dimethyl-8-(D-ribityl)lumazine. 5-Amino-6-(1-D-ribitylamino)uracil + L-3,4-Dihydroxybutan-2-one 4-phosphate <=> 6,7-Dimethyl-8-(D-ribityl)lumazine + 2 H2O + Orthophosphate (R04457, EC 2.5.1.78). Catalysed by 6,7-dimethyl-8-ribityllumazine synthase: ribH (CPRO_27640).
7) 6,7-Dimethyl-8-(D-ribityl)lumazine <=> Riboflavin. 2 6,7-Dimethyl-8-(D-ribityl)lumazine <=> Riboflavin + 5-Amino-6-(1-D-ribitylamino)uracil (R00066, EC 2.5.1.9). Catalysed by riboflavin synthase: ribE (CPRO_27620).
8) Riboflavin <=> FMN. ATP + Riboflavin <=> ADP + FMN (R00549, EC 2.7.1.26). Catalysed by riboflavin kinase / FMN adenylyltransferase: ribF (CPRO_25210).
9) FMN <=> FAD. ATP + FMN <=> Diphosphate + FAD (R00161, EC 2.7.7.2). Catalysed by riboflavin kinase / FMN adenylyltransferase: ribF.

Citrate cycle (TCA cycle, Krebs cycle) (module M00009, partly present):
1) Acetyl-CoA + Oxaloacetate <=> Citrate. Reaction R00351 (leuA_1), as in step 1 of module M00010.
2) Citrate <=> Isocitrate. Reaction R01325 (hacA), as in step 2 of module M00010. Then: Reaction R01900 (hacA), as in step 2 of module M00010. Alternatively: Reaction R01324 (hacA), as in step 2 of module M00010.
3) Isocitrate <=> 2-Oxoglutarate. Reaction R00709 (icd), as in step 3 of module M00010.
4) 2-Oxoglutarate + Enzyme N6-(lipoyl)lysine => [Dihydrolipoyllysine-residue succinyltransferase] S-succinyldihydrolipoyllysine. Reaction R00621 then R03316 or R01700. No gene is listed for this step.
5) [Dihydrolipoyllysine-residue succinyltransferase] S-succinyldihydrolipoyllysine => Succinyl-CoA + Enzyme N6-(dihydrolipoyl)lysine. Reaction R02570. No gene is listed for this step.
6) Enzyme N6-(dihydrolipoyl)lysine <=> Enzyme N6-(lipoyl)lysine. Reaction R07618 (lpd_1, pdhD_1, lpd_2, pdhD_2), as in step 4 of module M00307.
Alternative to steps 4-5: 2-Oxoglutarate <=> Succinyl-CoA. 2 Reduced ferredoxin + Succinyl-CoA + CO2 + 2 H+ <=> 2 Oxidized ferredoxin + 2-Oxoglutarate + CoA (R01197, EC 1.2.7.11, 1.2.7.3). Catalysed by 2-oxoglutarate/2-oxoacid ferredoxin oxidoreductase subunit alpha: padG_1; 2-oxoglutarate/2-oxoacid ferredoxin oxidoreductase subunit beta: korB; 2-oxoglutarate ferredoxin oxidoreductase subunit delta: ndhI_1 (CPRO_08290); 2-oxoglutarate ferredoxin oxidoreductase subunit gamma: porC_1 (CPRO_08320).
7) Succinyl-CoA <=> Succinate. Reaction R00405 or R00432 or R00727 or R10343. No gene is listed for this step.
8) Succinate <=> Fumarate. Reaction R02164. No gene is listed for this step.
9) Fumarate <=> (S)-Malate. (S)-Malate <=> Fumarate + H2O (R01082, EC 4.2.1.2). Catalysed by fumarate hydratase, class II: fumC (CPRO_11740).
10) (S)-Malate <=> Oxaloacetate. Reaction R00342 or R00361. No gene is listed for this step.

C5 isoprenoid biosynthesis, non-mevalonate pathway (module M00096, partly present):
1) D-Glyceraldehyde 3-phosphate + Pyruvate <=> 1-Deoxy-D-xylulose 5-phosphate. Pyruvate + D-Glyceraldehyde 3-phosphate <=> 1-Deoxy-D-xylulose 5-phosphate + CO2 (R05636, EC 2.2.1.7). Catalysed by 1-deoxy-D-xylulose-5-phosphate synthase: dxs (CPRO_20590).
2) 1-Deoxy-D-xylulose 5-phosphate <=> 2-C-Methyl-D-erythritol 4-phosphate. 2-C-Methyl-D-erythritol 4-phosphate + NADP+ <=> 1-Deoxy-D-xylulose 5-phosphate + NADPH + H+ (R05688, EC 1.1.1.267). Catalysed by 1-deoxy-D-xylulose-5-phosphate reductoisomerase: dxr (CPRO_15620).
3) 2-C-Methyl-D-erythritol 4-phosphate <=> 4-(Cytidine 5'-diphospho)-2-C-methyl-D-erythritol. 2-C-Methyl-D-erythritol 4-phosphate + CTP <=> 4-(Cytidine 5'-diphospho)-2-C-methyl-D-erythritol + Diphosphate (R05633, EC 2.7.7.60). Catalysed by 2-C-methyl-D-erythritol 4-phosphate cytidylyltransferase: ispD (CPRO_12540).
4) 4-(Cytidine 5'-diphospho)-2-C-methyl-D-erythritol <=> 2-Phospho-4-(cytidine 5'-diphospho)-2-C-methyl-D-erythritol. 4-(Cytidine 5'-diphospho)-2-C-methyl-D-erythritol + ATP <=> 2-Phospho-4-(cytidine 5'-diphospho)-2-C-methyl-D-erythritol + ADP (R05634, EC 2.7.1.148). Catalysed by 4-diphosphocytidyl-2-C-methyl-D-erythritol kinase: ispE (CPRO_27600).
5) 2-Phospho-4-(cytidine 5'-diphospho)-2-C-methyl-D-erythritol <=> 2-C-Methyl-D-erythritol 2,4-cyclodiphosphate. 2-Phospho-4-(cytidine 5'-diphospho)-2-C-methyl-D-erythritol <=> 2-C-Methyl-D-erythritol 2,4-cyclodiphosphate + CMP (R05637, EC 4.6.1.12). Catalysed by 2-C-methyl-D-erythritol 2,4-cyclodiphosphate synthase: ispF (CPRO_22470).
6) 2-C-Methyl-D-erythritol 2,4-cyclodiphosphate <=> 1-Hydroxy-2-methyl-2-butenyl 4-diphosphate. 2-C-Methyl-D-erythritol 2,4-cyclodiphosphate + 2 Reduced ferredoxin <=> 1-Hydroxy-2-methyl-2-butenyl 4-diphosphate + H2O + 2 Oxidized ferredoxin (R08689, EC 1.17.7.1). Catalysed by (E)-4-hydroxy-3-methylbut-2-enyl-diphosphate synthase: ispG (CPRO_15600). Alternatively: 1-Hydroxy-2-methyl-2-butenyl 4-diphosphate + H2O + Oxidized flavodoxin <=> 2-C-Methyl-D-erythritol 2,4-cyclodiphosphate + Reduced flavodoxin (R10859, EC 1.17.7.3). Catalysed by (E)-4-hydroxy-3-methylbut-2-enyl-diphosphate synthase: ispG.
7) 1-Hydroxy-2-methyl-2-butenyl 4-diphosphate <=> Isopentenyl diphosphate. 1-Hydroxy-2-methyl-2-butenyl 4-diphosphate + 2 Reduced ferredoxin + 2 H+ <=> Isopentenyl diphosphate + 2 Oxidized ferredoxin + H2O (R05884, EC 1.17.7.4). Catalysed by 4-hydroxy-3-methylbut-2-en-1-yl diphosphate reductase: CPRO_25380.
8) Isopentenyl diphosphate <=> Dimethylallyl diphosphate. Reaction R01123. No gene is listed for this step.

Reductive citrate cycle (Arnon-Buchanan cycle) (module M00173, partly present):
1) Acetyl-CoA <=> Pyruvate. Reaction R01196 (padG_2, porB, porD_1, porC_2, padG_1, korB, nifJ_1, nifJ_2, nifJ_3), as in the alternative to steps 1-3 of module M00307. Alternatively: Reaction R10866 (nifJ_1, nifJ_2, nifJ_3), as in the alternative to steps 1-3 of module M00307.
2) Pyruvate <=> Phosphoenolpyruvate. ATP + Pyruvate + Orthophosphate <=> AMP + Phosphoenolpyruvate + Diphosphate (R00206, EC 2.7.9.1). Catalysed by pyruvate, orthophosphate dikinase: ppdK (CPRO_02870).
3) Phosphoenolpyruvate <=> Oxaloacetate. Reaction R00345. No gene is listed for this step.
Alternative to steps 2-3: Pyruvate <=> Oxaloacetate. ATP + Pyruvate + HCO3- <=> ADP + Orthophosphate + Oxaloacetate (R00344, EC 6.4.1.1). Catalysed by pyruvate carboxylase: cfiB (CPRO_13570).
4) Oxaloacetate <=> (S)-Malate. Reaction R00342. No gene is listed for this step.
5) (S)-Malate <=> Fumarate. Reaction R01082 (fumC), as in step 9 of module M00009.
6) Fumarate <=> Succinate. Reaction R02164 or R00402. No gene is listed for this step.
7) Succinate <=> Succinyl-CoA. Reaction R00405. No gene is listed for this step.
8) Succinyl-CoA <=> 2-Oxoglutarate. Reaction R01197 (padG_1, korB, ndhI_1, porC_1), as in the alternative to steps 4-5 of module M00009.
9) 2-Oxoglutarate <=> Isocitrate. Reaction R00267. No gene is listed for this step.
10) Isocitrate <=> cis-Aconitate. Reaction R01900 (hacA), as in step 2 of module M00010.
